EMBL GEMs Clostridium saccharogumia DSM 17460: Pentose phosphate pathway
Organism: Clostridium saccharogumia DSM 17460
12 reactions and 11 genes.
The model file names no subsystems; reactions are grouped by the subsystem or pathway that their identifiers have in BiGG, VMH, KEGG or MetaCyc, so a group may be only a fragment of its pathway.

- 2-Dehydro-3-deoxy-D-gluconate 6-phosphate -> Glyceraldehyde 3-phosphate + Pyruvate in the cytosol. 2-dehydro-3-deoxy-phosphogluconate aldolase (EC 4.1.2.55), encoded by WP_027089137.1.
- Glyceraldehyde 3-phosphate + Sedoheptulose 7-phosphate <-> D-Erythrose 4-phosphate + D-Fructose 6-phosphate in the cytosol. Transaldolase (EC 2.2.1.2), encoded by WP_027090104.1.
- Sedoheptulose 1,7-bisphosphate <-> Dihydroxyacetone phosphate + D-Erythrose 4-phosphate in the cytosol. Sedoheptulose 1,7-bisphosphate D-glyceraldehyde-3-phosphate-lyase (EC 4.1.2.13), no gene assigned.
- D-Erythrose 4-phosphate + D-Xylulose 5-phosphate <-> D-Fructose 6-phosphate + Glyceraldehyde 3-phosphate in the cytosol. Transketolase (EC 2.2.1.1), encoded by WP_027088702.1.
- Alpha-D-Ribose 5-phosphate + D-Xylulose 5-phosphate <-> Glyceraldehyde 3-phosphate + Sedoheptulose 7-phosphate in the cytosol. Transketolase (EC 2.2.1.1), encoded by WP_027088702.1.
- ATP + Sedoheptulose 7-phosphate -> ADP + H+ + Sedoheptulose 1,7-bisphosphate in the cytosol. Phosphofructokinase (s7p) (EC 2.7.1.11), encoded by WP_027088919.1 or WP_027089954.1 or WP_027090530.1.
- D-Glucose 6-phosphate <-> Beta D glucose 6 phosphate in the cytosol. Glucose 6 phosphate isomerase (EC 5.3.1.9), encoded by WP_027090273.1.
- Nicotinamide adenine dinucleotide phosphate + Beta D glucose 6 phosphate -> 6-phospho-D-glucono-1,5-lactone + H+ + Nicotinamide adenine dinucleotide phosphate - reduced in the cytosol. Beta-D-Glucose-6-phosphate NADP+ 1-oxoreductase (EC 1.1.1.49), no gene assigned.
- 6-phospho-D-glucono-1,5-lactone + H2O -> 6-Phospho-D-gluconate + H+ in the cytosol. 6-phosphogluconolactonase (EC 3.1.1.31), encoded by WP_027088676.1.
- 6-Phospho-D-gluconate + Nicotinamide adenine dinucleotide phosphate -> CO2 + Nicotinamide adenine dinucleotide phosphate - reduced + D-Ribulose 5-phosphate in the cytosol. Phosphogluconate dehydrogenase (EC 1.1.1.44), no gene assigned.
- D-Ribulose 5-phosphate <-> D-Xylulose 5-phosphate in the cytosol. Ribulose 5-phosphate 3-epimerase (EC 5.1.3.1), encoded by WP_027090570.1.
- Alpha-D-Ribose 5-phosphate <-> D-Ribulose 5-phosphate in the cytosol. Ribose-5-phosphate isomerase (EC 5.3.1.6), encoded by WP_027090040.1 or WP_027090055.1.